Biosynthesis of secondary metabolites - Chromobacterium phragmitis IIBBL 112-1 (part 1 of 3)
KEGG pathway chri01110
Organism: Chromobacterium phragmitis IIBBL 112-1 (Prokaryotes > Bacteria > Betaproteobacteria > Chromobacterium)
Projected from a reference pathway through KEGG orthologs, so not all of it need apply to this organism.
Class: Pathway map

Heme biosynthesis, plants and bacteria, glutamate => heme (module M00121, complete in this genome):
1) L-Glutamate <=> L-Glutamyl-tRNA(Glu). tRNA(Glu) + L-Glutamate + ATP <=> L-Glutamyl-tRNA(Glu) + Diphosphate + AMP (R05578, EC 6.1.1.17). Catalysed by glutamyl-tRNA synthetase: DK842_16815.
2) L-Glutamyl-tRNA(Glu) <=> (S)-4-Amino-5-oxopentanoate. L-Glutamyl-tRNA(Glu) + NADPH + H+ <=> (S)-4-Amino-5-oxopentanoate + tRNA(Glu) + NADP+ (R04109, EC 1.2.1.70). Catalysed by glutamyl-tRNA reductase: DK842_08945.
3) (S)-4-Amino-5-oxopentanoate <=> 5-Aminolevulinate. 5-Aminolevulinate <=> (S)-4-Amino-5-oxopentanoate (R02272, EC 5.4.3.8). Catalysed by glutamate-1-semialdehyde 2,1-aminomutase: hemL (DK842_09000), DK842_11445, DK842_20975.
4) 5-Aminolevulinate <=> Porphobilinogen. 2 5-Aminolevulinate <=> Porphobilinogen + 2 H2O (R00036, EC 4.2.1.24). Catalysed by porphobilinogen synthase: DK842_15505.
5) Porphobilinogen <=> Hydroxymethylbilane. 4 Porphobilinogen + H2O <=> Hydroxymethylbilane + 4 Ammonia (R00084, EC 2.5.1.61). Catalysed by hydroxymethylbilane synthase: DK842_09075.
6) Hydroxymethylbilane <=> Uroporphyrinogen III. Hydroxymethylbilane <=> Uroporphyrinogen III + H2O (R03165, EC 4.2.1.75). Catalysed by uroporphyrinogen-III synthase: DK842_09085.
7) Uroporphyrinogen III <=> Coproporphyrinogen III. Uroporphyrinogen III <=> Coproporphyrinogen III + 4 CO2 (R03197, EC 4.1.1.37). Catalysed by uroporphyrinogen decarboxylase: DK842_13155.
8) Coproporphyrinogen III <=> Protoporphyrinogen IX. Coproporphyrinogen III + Oxygen <=> Protoporphyrinogen IX + 2 CO2 + 2 H2O (R03220, EC 1.3.3.3). Catalysed by coproporphyrinogen III oxidase: DK842_05545. Alternatively: Coproporphyrinogen III + 2 S-Adenosyl-L-methionine <=> Protoporphyrinogen IX + 2 CO2 + 2 L-Methionine + 2 5'-Deoxyadenosine (R06895, EC 1.3.98.3). Catalysed by oxygen-independent coproporphyrinogen III oxidase: hemN (DK842_03315).
9) Protoporphyrinogen IX => Protoporphyrin. Protoporphyrinogen IX + 3 Oxygen <=> Protoporphyrin + 3 Hydrogen peroxide (R03222, EC 1.3.3.4). Catalysed by protoporphyrinogen/coproporphyrinogen III oxidase: hemG (DK842_15530). Alternatively: Protoporphyrinogen IX + 3 Acceptor <=> Protoporphyrin + 3 Reduced acceptor (R12605, EC 1.3.99.-). Catalysed by protoporphyrinogen IX oxidase: DK842_08720.
10) Protoporphyrin <=> Heme. Protoporphyrin + Fe2+ <=> Heme + 2 H+ (R00310, EC 4.98.1.1). Catalysed by protoporphyrin/coproporphyrin ferrochelatase: DK842_19590.

Valine/isoleucine biosynthesis, pyruvate => valine / 2-oxobutanoate => isoleucine (module M00019, complete in this genome):
1) Pyruvate <=> (S)-2-Acetolactate. (S)-2-Acetolactate + CO2 <=> 2 Pyruvate (R00226, EC 2.2.1.6). Catalysed by acetolactate synthase I/II/III large subunit: ilvB (DK842_06350); acetolactate synthase I/III small subunit: DK842_06345.
2) (S)-2-Acetolactate <=> 3-Hydroxy-3-methyl-2-oxobutanoic acid (R05071, EC 1.1.1.86). Catalysed by ketol-acid reductoisomerase: DK842_06340.
3) 3-Hydroxy-3-methyl-2-oxobutanoic acid <=> (R)-2,3-Dihydroxy-3-methylbutanoate. (R)-2,3-Dihydroxy-3-methylbutanoate + NADP+ <=> 3-Hydroxy-3-methyl-2-oxobutanoic acid + NADPH + H+ (R04440, EC 1.1.1.86). Catalysed by ketol-acid reductoisomerase: DK842_06340.
* Alternative to steps 2-3: (S)-2-Acetolactate => (R)-2,3-Dihydroxy-3-methylbutanoate. (R)-2,3-Dihydroxy-3-methylbutanoate + NADP+ <=> (S)-2-Acetolactate + NADPH + H+ (R04439, EC 1.1.1.86). Catalysed by ketol-acid reductoisomerase: DK842_06340.
4) (R)-2,3-Dihydroxy-3-methylbutanoate <=> 3-Methyl-2-oxobutanoic acid. (R)-2,3-Dihydroxy-3-methylbutanoate <=> 3-Methyl-2-oxobutanoic acid + H2O (R04441, EC 4.2.1.9). Catalysed by dihydroxy-acid dehydratase: DK842_13915.
5) 3-Methyl-2-oxobutanoic acid <=> L-Valine. L-Valine + 2-Oxoglutarate <=> 3-Methyl-2-oxobutanoic acid + L-Glutamate (R01214, EC 2.6.1.42). Catalysed by branched-chain amino acid aminotransferase: DK842_17595.
6) New starting compound: 2-Oxobutanoate <=> (S)-2-Aceto-2-hydroxybutanoate. Pyruvate + 2-Oxobutanoate <=> (S)-2-Aceto-2-hydroxybutanoate + CO2 (R08648, EC 2.2.1.6). Catalysed by acetolactate synthase I/II/III large subunit: ilvB; acetolactate synthase I/III small subunit: DK842_06345.
7) (S)-2-Aceto-2-hydroxybutanoate <=> (R)-3-Hydroxy-3-methyl-2-oxopentanoate (R05069, EC 1.1.1.86). Catalysed by ketol-acid reductoisomerase: DK842_06340.
8) (R)-3-Hydroxy-3-methyl-2-oxopentanoate <=> (R)-2,3-Dihydroxy-3-methylpentanoate. (R)-2,3-Dihydroxy-3-methylpentanoate + NADP+ <=> (R)-3-Hydroxy-3-methyl-2-oxopentanoate + NADPH + H+ (R05068, EC 1.1.1.86). Catalysed by ketol-acid reductoisomerase: DK842_06340.
9) (R)-2,3-Dihydroxy-3-methylpentanoate <=> (S)-3-Methyl-2-oxopentanoic acid. (R)-2,3-Dihydroxy-3-methylpentanoate <=> (S)-3-Methyl-2-oxopentanoic acid + H2O (R05070, EC 4.2.1.9). Catalysed by dihydroxy-acid dehydratase: DK842_13915.
10) (S)-3-Methyl-2-oxopentanoic acid <=> L-Isoleucine. L-Isoleucine + 2-Oxoglutarate <=> (S)-3-Methyl-2-oxopentanoic acid + L-Glutamate (R02199, EC 2.6.1.42). Catalysed by branched-chain amino acid aminotransferase: DK842_17595.

Histidine biosynthesis, PRPP => histidine (module M00026, complete in this genome):
1) 5-Phospho-alpha-D-ribose 1-diphosphate <=> 1-(5-Phospho-D-ribosyl)-ATP. 1-(5-Phospho-D-ribosyl)-ATP + Diphosphate <=> ATP + 5-Phospho-alpha-D-ribose 1-diphosphate (R01071, EC 2.4.2.17). Catalysed by ATP phosphoribosyltransferase: DK842_06225; ATP phosphoribosyltransferase regulatory subunit: DK842_02645.
2) 1-(5-Phospho-D-ribosyl)-ATP <=> Phosphoribosyl-AMP. 1-(5-Phospho-D-ribosyl)-ATP + H2O <=> Phosphoribosyl-AMP + Diphosphate (R04035, EC 3.6.1.31). Catalysed by phosphoribosyl-ATP pyrophosphohydrolase: DK842_06180.
3) Phosphoribosyl-AMP <=> 5-(5-Phospho-D-ribosylaminoformimino)-1-(5-phosphoribosyl)-imidazole-4-carboxamide. Phosphoribosyl-AMP + H2O <=> 5-(5-Phospho-D-ribosylaminoformimino)-1-(5-phosphoribosyl)-imidazole-4-carboxamide (R04037, EC 3.5.4.19). Catalysed by phosphoribosyl-AMP cyclohydrolase: DK842_06185.
4) 5-(5-Phospho-D-ribosylaminoformimino)-1-(5-phosphoribosyl)-imidazole-4-carboxamide <=> N-(5'-Phospho-D-1'-ribulosylformimino)-5-amino-1-(5''-phospho-D-ribosyl)-4-imidazolecarboxamide (R04640, EC 5.3.1.16). Catalysed by phosphoribosylformimino-5-aminoimidazole carboxamide ribotide isomerase: DK842_06195.
5) N-(5'-Phospho-D-1'-ribulosylformimino)-5-amino-1-(5''-phospho-D-ribosyl)-4-imidazolecarboxamide <=> D-erythro-1-(Imidazol-4-yl)glycerol 3-phosphate. N-(5'-Phospho-D-1'-ribulosylformimino)-5-amino-1-(5''-phospho-D-ribosyl)-4-imidazolecarboxamide + L-Glutamine <=> D-erythro-1-(Imidazol-4-yl)glycerol 3-phosphate + 1-(5'-Phosphoribosyl)-5-amino-4-imidazolecarboxamide + L-Glutamate (R04558, EC 4.3.2.10). Catalysed by imidazole glycerol-phosphate synthase subunit HisF: DK842_06190; imidazole glycerol-phosphate synthase subunit HisH: DK842_06200.
6) D-erythro-1-(Imidazol-4-yl)glycerol 3-phosphate <=> 3-(Imidazol-4-yl)-2-oxopropyl phosphate. D-erythro-1-(Imidazol-4-yl)glycerol 3-phosphate <=> 3-(Imidazol-4-yl)-2-oxopropyl phosphate + H2O (R03457, EC 4.2.1.19). Catalysed by imidazoleglycerol-phosphate dehydratase: DK842_06205.
7) 3-(Imidazol-4-yl)-2-oxopropyl phosphate <=> L-Histidinol phosphate. L-Histidinol phosphate + 2-Oxoglutarate <=> 3-(Imidazol-4-yl)-2-oxopropyl phosphate + L-Glutamate (R03243, EC 2.6.1.9). Catalysed by histidinol-phosphate aminotransferase: DK842_06210, DK842_09155.
8) L-Histidinol phosphate <=> L-Histidinol. Reaction R03013. No gene is listed for this step.
9) L-Histidinol <=> L-Histidinal. L-Histidinol + NAD+ <=> L-Histidinal + NADH + H+ (R03012, EC 1.1.1.23). Catalysed by histidinol dehydrogenase: hisD (DK842_06220).
10) L-Histidinal <=> L-Histidine. L-Histidinal + H2O + NAD+ <=> L-Histidine + NADH + H+ (R01163, EC 1.1.1.23). Catalysed by histidinol dehydrogenase: hisD.

Ubiquinone biosynthesis, prokaryotes, chorismate (+ polyprenyl-PP) => ubiquinol (module M00117, complete in this genome):
1) Chorismate <=> 4-Hydroxybenzoate. 4-Hydroxybenzoate + Pyruvate <=> Chorismate (R01302, EC 4.1.3.40). Catalysed by chorismate lyase: DK842_03125.
2) 4-Hydroxybenzoate + all-trans-Polyprenyl diphosphate <=> 4-Hydroxy-3-polyprenylbenzoate. all-trans-Polyprenyl diphosphate + 4-Hydroxybenzoate <=> 4-Hydroxy-3-polyprenylbenzoate + Diphosphate (R05000, EC 2.5.1.39). Catalysed by 4-hydroxybenzoate polyprenyltransferase: DK842_03130.
3) 4-Hydroxy-3-polyprenylbenzoate <=> 2-Polyprenylphenol. 2-Polyprenylphenol + CO2 <=> 4-Hydroxy-3-polyprenylbenzoate (R04985, EC 4.1.1.98). Catalysed by 4-hydroxy-3-polyprenylbenzoate decarboxylase: DK842_11020; flavin prenyltransferase: DK842_01555.
4) 2-Polyprenylphenol <=> 2-Polyprenyl-6-hydroxyphenol. 2-Polyprenylphenol + NADPH + H+ + Oxygen <=> 2-Polyprenyl-6-hydroxyphenol + NADP+ + H2O (R08768, EC 1.14.13.240). Catalysed by 2-polyprenylphenol 6-hydroxylase: DK842_00515.
5) 2-Polyprenyl-6-hydroxyphenol <=> 2-Polyprenyl-6-methoxyphenol. 2-Polyprenyl-6-hydroxyphenol + S-Adenosyl-L-methionine <=> 2-Polyprenyl-6-methoxyphenol + S-Adenosyl-L-homocysteine (R08769, EC 2.1.1.222). Catalysed by 2-polyprenyl-6-hydroxyphenyl methylase / 3-demethylubiquinone-9 3-methyltransferase: DK842_12720.
6) 2-Polyprenyl-6-methoxyphenol <=> 2-Methoxy-6-all-trans-polyprenyl-1,4-benzoquinol. 2-Polyprenyl-6-methoxyphenol + Oxygen <=> 2-Methoxy-6-all-trans-polyprenyl-1,4-benzoquinol + H2O (R12658, EC 1.14.13.-). Catalysed by 2-octaprenyl-6-methoxyphenol hydroxylase: DK842_00520.
7) 2-Methoxy-6-all-trans-polyprenyl-1,4-benzoquinol <=> 5-Methoxy-2-methyl-3-(all-trans-polyprenyl)benzene-1,4-diol. S-Adenosyl-L-methionine + 2-Methoxy-6-all-trans-polyprenyl-1,4-benzoquinol <=> S-Adenosyl-L-homocysteine + 5-Methoxy-2-methyl-3-(all-trans-polyprenyl)benzene-1,4-diol (R09737, EC 2.1.1.201). Catalysed by demethylmenaquinone methyltransferase / 2-methoxy-6-polyprenyl-1,4-benzoquinol methylase: DK842_12480.
8) 5-Methoxy-2-methyl-3-(all-trans-polyprenyl)benzene-1,4-diol <=> 3-Demethylubiquinol. 5-Methoxy-2-methyl-3-(all-trans-polyprenyl)benzene-1,4-diol + Reduced acceptor + Oxygen <=> 3-Demethylubiquinol + Acceptor + H2O (R12067, EC 1.14.99.60). Catalysed by 3-demethoxyubiquinol 3-hydroxylase: ubiF (DK842_13205); 3-demethoxyubiquinol 3-hydroxylase: DK842_01720.
9) 3-Demethylubiquinol <=> Ubiquinol. S-Adenosyl-L-methionine + 3-Demethylubiquinol <=> S-Adenosyl-L-homocysteine + Ubiquinol (R12657, EC 2.1.1.64). Catalysed by 2-polyprenyl-6-hydroxyphenyl methylase / 3-demethylubiquinone-9 3-methyltransferase: DK842_12720.

Siroheme biosynthesis, glutamyl-tRNA => siroheme (module M00846, complete in this genome):
1) L-Glutamyl-tRNA(Glu) <=> (S)-4-Amino-5-oxopentanoate. Reaction R04109 (DK842_08945), as in step 2 of module M00121.
2) (S)-4-Amino-5-oxopentanoate <=> 5-Aminolevulinate. Reaction R02272 (hemL, DK842_11445, DK842_20975), as in step 3 of module M00121.
3) 5-Aminolevulinate <=> Porphobilinogen. Reaction R00036 (DK842_15505), as in step 4 of module M00121.
4) Porphobilinogen <=> Hydroxymethylbilane. Reaction R00084 (DK842_09075), as in step 5 of module M00121.
5) Hydroxymethylbilane <=> Uroporphyrinogen III. Reaction R03165 (DK842_09085), as in step 6 of module M00121.
6) Uroporphyrinogen III <=> Precorrin 2. 2 S-Adenosyl-L-methionine + Uroporphyrinogen III <=> 2 S-Adenosyl-L-homocysteine + Precorrin 2 (R03194, EC 2.1.1.107). Catalysed by uroporphyrin-III C-methyltransferase / precorrin-2 dehydrogenase / sirohydrochlorin ferrochelatase: cobA (DK842_05285); uroporphyrin-III C-methyltransferase: cobA (DK842_00155); uroporphyrin-III C-methyltransferase: DK842_09090.
7) Precorrin 2 <=> Sirohydrochlorin. Precorrin 2 + NAD+ <=> Sirohydrochlorin + NADH + H+ (R03947, EC 1.3.1.76). Catalysed by uroporphyrin-III C-methyltransferase / precorrin-2 dehydrogenase / sirohydrochlorin ferrochelatase: cobA.
8) Sirohydrochlorin <=> Siroheme. Siroheme + 2 H+ <=> Fe2+ + Sirohydrochlorin (R02864, EC 4.99.1.4). Catalysed by uroporphyrin-III C-methyltransferase / precorrin-2 dehydrogenase / sirohydrochlorin ferrochelatase: cobA.

Ubiquinone biosynthesis, O2-independent, prokaryotes, chorismate (+ polyprenyl-PP) => ubiquinol (module M00989, complete in this genome):
1) Chorismate <=> 4-Hydroxybenzoate. Reaction R01302 (DK842_03125), as in step 1 of module M00117.
2) 4-Hydroxybenzoate + all-trans-Polyprenyl diphosphate <=> 4-Hydroxy-3-polyprenylbenzoate. Reaction R05000 (DK842_03130), as in step 2 of module M00117.
3) 4-Hydroxy-3-polyprenylbenzoate <=> 2-Polyprenylphenol. Reaction R04985 (DK842_11020, DK842_01555), as in step 3 of module M00117.
4) 2-Polyprenylphenol <=> 2-Polyprenyl-6-hydroxyphenol. 2-Polyprenylphenol + Prephenate + Acceptor <=> 2-Polyprenyl-6-hydroxyphenol + Phenylpyruvate + CO2 + Reduced acceptor (R13439, EC 1.97.1.15). Catalysed by 2-(all-trans-polyprenyl)phenol 6-hydroxylase (prephenate) UbiU: DK842_11145; 2-(all-trans-polyprenyl)phenol 6-hydroxylase (prephenate) UbiV: DK842_11140.
5) 2-Polyprenyl-6-hydroxyphenol <=> 2-Polyprenyl-6-methoxyphenol. Reaction R08769 (DK842_12720), as in step 5 of module M00117.
6) 2-Polyprenyl-6-methoxyphenol <=> 2-Methoxy-6-all-trans-polyprenyl-1,4-benzoquinol. 2-Polyprenyl-6-methoxyphenol + Prephenate + Acceptor <=> 2-Methoxy-6-all-trans-polyprenyl-1,4-benzoquinol + Phenylpyruvate + CO2 + Reduced acceptor (R13440, EC 1.97.1.15). Catalysed by 2-(all-trans-polyprenyl)phenol 6-hydroxylase (prephenate) UbiU: DK842_11145; 2-(all-trans-polyprenyl)phenol 6-hydroxylase (prephenate) UbiV: DK842_11140.
7) 2-Methoxy-6-all-trans-polyprenyl-1,4-benzoquinol <=> 5-Methoxy-2-methyl-3-(all-trans-polyprenyl)benzene-1,4-diol. Reaction R09737 (DK842_12480), as in step 7 of module M00117.
8) 5-Methoxy-2-methyl-3-(all-trans-polyprenyl)benzene-1,4-diol <=> 3-Demethylubiquinol. 5-Methoxy-2-methyl-3-(all-trans-polyprenyl)benzene-1,4-diol + Prephenate + Acceptor <=> 3-Demethylubiquinol + Phenylpyruvate + CO2 + Reduced acceptor (R13441, EC 1.97.1.15). Catalysed by 2-(all-trans-polyprenyl)phenol 6-hydroxylase (prephenate) UbiU: DK842_11145; 2-(all-trans-polyprenyl)phenol 6-hydroxylase (prephenate) UbiV: DK842_11140.
9) 3-Demethylubiquinol <=> Ubiquinol. Reaction R12657 (DK842_12720), as in step 9 of module M00117.

Shikimate pathway, phosphoenolpyruvate + erythrose-4P => chorismate (module M00022, complete in this genome):
1) Phosphoenolpyruvate + D-Erythrose 4-phosphate <=> 2-Dehydro-3-deoxy-D-arabino-heptonate 7-phosphate. Phosphoenolpyruvate + D-Erythrose 4-phosphate + H2O <=> 2-Dehydro-3-deoxy-D-arabino-heptonate 7-phosphate + Orthophosphate (R01826, EC 2.5.1.54). Catalysed by 3-deoxy-7-phosphoheptulonate synthase: DK842_08810, DK842_14965; 3-deoxy-7-phosphoheptulonate synthase: DK842_19105.
2) 2-Dehydro-3-deoxy-D-arabino-heptonate 7-phosphate <=> 3-Dehydroquinate. 2-Dehydro-3-deoxy-D-arabino-heptonate 7-phosphate <=> 3-Dehydroquinate + Orthophosphate (R03083, EC 4.2.3.4). Catalysed by 3-dehydroquinate synthase: DK842_05235.
3) 3-Dehydroquinate <=> 3-Dehydroshikimate. 3-Dehydroquinate <=> 3-Dehydroshikimate + H2O (R03084, EC 4.2.1.10). Catalysed by 3-dehydroquinate dehydratase II: aroQ (DK842_12465).
4) 3-Dehydroshikimate <=> Shikimate. Shikimate + NADP+ <=> 3-Dehydroshikimate + NADPH + H+ (R02413, EC 1.1.1.25). Catalysed by shikimate dehydrogenase: DK842_03015.
5) Shikimate <=> Shikimate 3-phosphate. ATP + Shikimate <=> ADP + Shikimate 3-phosphate (R02412, EC 2.7.1.71). Catalysed by shikimate kinase: DK842_05230.
6) Shikimate 3-phosphate <=> 5-O-(1-Carboxyvinyl)-3-phosphoshikimate. Phosphoenolpyruvate + Shikimate 3-phosphate <=> Orthophosphate + 5-O-(1-Carboxyvinyl)-3-phosphoshikimate (R03460, EC 2.5.1.19). Catalysed by 3-phosphoshikimate 1-carboxyvinyltransferase: aroA (DK842_22285).
7) 5-O-(1-Carboxyvinyl)-3-phosphoshikimate <=> Chorismate. 5-O-(1-Carboxyvinyl)-3-phosphoshikimate <=> Chorismate + Orthophosphate (R01714, EC 4.2.3.5). Catalysed by chorismate synthase: DK842_13500.

Tryptophan biosynthesis, chorismate => tryptophan (module M00023, complete in this genome):
1) Chorismate <=> Anthranilate. Chorismate + Ammonia <=> Anthranilate + Pyruvate + H2O (R00985, EC 4.1.3.27). Catalysed by anthranilate synthase component I: DK842_18215; anthranilate synthase component II: DK842_17710; anthranilate synthase: DK842_06430. Alternatively: Chorismate + L-Glutamine <=> Anthranilate + Pyruvate + L-Glutamate (R00986, EC 4.1.3.27). Catalysed by anthranilate synthase component I: DK842_18215; anthranilate synthase component II: DK842_17710; anthranilate synthase: DK842_06430.
2) Anthranilate <=> N-(5-Phospho-D-ribosyl)anthranilate. N-(5-Phospho-D-ribosyl)anthranilate + Diphosphate <=> Anthranilate + 5-Phospho-alpha-D-ribose 1-diphosphate (R01073, EC 2.4.2.18). Catalysed by anthranilate phosphoribosyltransferase: trpD (DK842_17700).
3) N-(5-Phospho-D-ribosyl)anthranilate <=> 1-(2-Carboxyphenylamino)-1-deoxy-D-ribulose 5-phosphate (R03509, EC 5.3.1.24). Catalysed by phosphoribosylanthranilate isomerase: DK842_20735.
4) 1-(2-Carboxyphenylamino)-1-deoxy-D-ribulose 5-phosphate <=> Indoleglycerol phosphate. 1-(2-Carboxyphenylamino)-1-deoxy-D-ribulose 5-phosphate <=> Indoleglycerol phosphate + CO2 + H2O (R03508, EC 4.1.1.48). Catalysed by indole-3-glycerol phosphate synthase: DK842_20490.
5) Indoleglycerol phosphate <=> L-Tryptophan. L-Serine + Indoleglycerol phosphate <=> L-Tryptophan + D-Glyceraldehyde 3-phosphate + H2O (R02722, EC 4.2.1.20). Catalysed by tryptophan synthase alpha chain: DK842_20725; tryptophan synthase beta chain: trpB (DK842_20730).

Glyoxylate cycle (module M00012, complete in this genome):
1) Acetyl-CoA + Oxaloacetate <=> Citrate. Citrate + CoA <=> Acetyl-CoA + H2O + Oxaloacetate (R00351, EC 2.3.3.1, 2.3.3.5). Catalysed by citrate synthase: gltA (DK842_12900); 2-methylcitrate synthase: DK842_17410.
2) Citrate <=> cis-Aconitate. Citrate <=> cis-Aconitate + H2O (R01325, EC 4.2.1.3). Catalysed by aconitate hydratase: acnA (DK842_03920); aconitate hydratase 2 / 2-methylisocitrate dehydratase: acnB (DK842_19450).
3) cis-Aconitate <=> Isocitrate. Isocitrate <=> cis-Aconitate + H2O (R01900, EC 4.2.1.3). Catalysed by aconitate hydratase: acnA; aconitate hydratase 2 / 2-methylisocitrate dehydratase: acnB.
4) Isocitrate <=> Glyoxylate. Isocitrate <=> Succinate + Glyoxylate (R00479, EC 4.1.3.1). Catalysed by isocitrate/methylisocitrate lyase: DK842_15475.
5) Acetyl-CoA + Glyoxylate <=> (S)-Malate. (S)-Malate + CoA <=> Acetyl-CoA + H2O + Glyoxylate (R00472, EC 2.3.3.9). Catalysed by malate synthase: DK842_01375.
6) (S)-Malate <=> Oxaloacetate. (S)-Malate + NAD+ <=> Oxaloacetate + NADH + H+ (R00342, EC 1.1.1.37). Catalysed by malate dehydrogenase: DK842_12865.

Threonine biosynthesis, aspartate => homoserine => threonine (module M00018, complete in this genome):
1) L-Aspartate <=> 4-Phospho-L-aspartate. ATP + L-Aspartate <=> ADP + 4-Phospho-L-aspartate (R00480, EC 2.7.2.4). Catalysed by aspartate kinase: DK842_12625.
2) 4-Phospho-L-aspartate <=> L-Aspartate 4-semialdehyde. L-Aspartate 4-semialdehyde + Orthophosphate + NADP+ <=> 4-Phospho-L-aspartate + NADPH + H+ (R02291, EC 1.2.1.11). Catalysed by aspartate-semialdehyde dehydrogenase: DK842_20755, asd (DK842_20760).
3) L-Aspartate 4-semialdehyde <=> L-Homoserine. L-Homoserine + NAD+ <=> L-Aspartate 4-semialdehyde + NADH + H+ (R01773, EC 1.1.1.3). Catalysed by homoserine dehydrogenase: DK842_12515. Alternatively: L-Homoserine + NADP+ <=> L-Aspartate 4-semialdehyde + NADPH + H+ (R01775, EC 1.1.1.3). Catalysed by homoserine dehydrogenase: DK842_12515.
4) L-Homoserine <=> O-Phospho-L-homoserine. ATP + L-Homoserine <=> ADP + O-Phospho-L-homoserine (R01771, EC 2.7.1.39). Catalysed by homoserine kinase type II: DK842_05435.
5) O-Phospho-L-homoserine <=> L-Threonine. O-Phospho-L-homoserine + H2O <=> L-Threonine + Orthophosphate (R01466, EC 4.2.3.1). Catalysed by threonine synthase: DK842_12525.

Leucine biosynthesis, 2-oxoisovalerate => 2-oxoisocaproate (module M00432, complete in this genome):
1) 3-Methyl-2-oxobutanoic acid + Acetyl-CoA <=> alpha-Isopropylmalate. alpha-Isopropylmalate + CoA <=> Acetyl-CoA + 3-Methyl-2-oxobutanoic acid + H2O (R01213, EC 2.3.3.13). Catalysed by 2-isopropylmalate synthase: DK842_01785, DK842_06310.
2) alpha-Isopropylmalate <=> (2R,3S)-3-Isopropylmalate. alpha-Isopropylmalate <=> 2-Isopropylmaleate + H2O (R03968, EC 4.2.1.33). Catalysed by 3-isopropylmalate/(R)-2-methylmalate dehydratase large subunit: leuC (DK842_20810); 3-isopropylmalate/(R)-2-methylmalate dehydratase small subunit: leuD (DK842_20800). Then: (2R,3S)-3-Isopropylmalate <=> 2-Isopropylmaleate + H2O (R04001, EC 4.2.1.33). Catalysed by 3-isopropylmalate/(R)-2-methylmalate dehydratase large subunit: leuC; 3-isopropylmalate/(R)-2-methylmalate dehydratase small subunit: leuD.
3) (2R,3S)-3-Isopropylmalate => 4-Methyl-2-oxopentanoate. (2R,3S)-3-Isopropylmalate + NAD+ <=> (2S)-2-Isopropyl-3-oxosuccinate + NADH + H+ (R04426, EC 1.1.1.85). Catalysed by 3-isopropylmalate dehydrogenase: leuB (DK842_20780). Then: 4-Methyl-2-oxopentanoate + CO2 <=> (2S)-2-Isopropyl-3-oxosuccinate (R01652). Non-enzymatic.

dTDP-L-Rha biosynthesis, Glc-1P => dTDP-L-Rha (module M00793, complete in this genome):
1) D-Glucose 1-phosphate <=> dTDP-glucose. dTTP + D-Glucose 1-phosphate <=> Diphosphate + dTDP-glucose (R02328, EC 2.7.7.24). Catalysed by glucose-1-phosphate thymidylyltransferase: rfbA (DK842_11545).
2) dTDP-glucose <=> dTDP-4-oxo-6-deoxy-D-glucose. dTDP-glucose <=> dTDP-4-oxo-6-deoxy-D-glucose + H2O (R06513, EC 4.2.1.46). Catalysed by dTDP-glucose 4,6-dehydratase: rfbB (DK842_11555).
3) dTDP-4-oxo-6-deoxy-D-glucose <=> dTDP-4-dehydro-beta-L-rhamnose (R06514, EC 5.1.3.13). Catalysed by dTDP-4-dehydrorhamnose 3,5-epimerase: rfbC (DK842_11540).
4) dTDP-4-dehydro-beta-L-rhamnose <=> dTDP-L-rhamnose. dTDP-L-rhamnose + NADP+ <=> dTDP-4-dehydro-beta-L-rhamnose + NADPH + H+ (R02777, EC 1.1.1.133). Catalysed by dTDP-4-dehydrorhamnose reductase: rfbD (DK842_11550).

Violacein biosynthesis, tryptophan => violacein (module M00808, complete in this genome):
1) L-Tryptophan <=> IPA imine. L-Tryptophan + Oxygen <=> IPA imine + Hydrogen peroxide (R11119, EC 1.4.3.-). Catalysed by tryptophan oxidase VioA: DK842_01240.
2) IPA imine <=> Protodeoxyviolaceinic acid. 2 IPA imine <=> Protodeoxyviolaceinic acid (R11131). Catalysed by violacein biosynthesis protein VioB: vioB (DK842_01235); violacein biosynthesis protein VioE: vioE (DK842_01220).
3) Protodeoxyviolaceinic acid <=> Protoviolaceinic acid. Protodeoxyviolaceinic acid + NADPH + Oxygen + H+ <=> Protoviolaceinic acid + NADP+ + H2O (R11134, EC 1.14.13.217). Catalysed by protodeoxyviolaceinate monooxygenase: DK842_01225.
4) Protoviolaceinic acid <=> Violaceinic acid. Protoviolaceinic acid + Oxygen + NADPH + H+ <=> Violaceinic acid + NADP+ + H2O (R11135, EC 1.14.13.224). Catalysed by violacein synthase: DK842_01230.
5) Violaceinic acid => Violacein. Violaceinic acid + Oxygen <=> Violacein + CO2 + H2O (R11136). Non-enzymatic.

Phenylalanine biosynthesis, chorismate => phenylpyruvate => phenylalanine (module M00024, complete in this genome):
1) Chorismate <=> Prephenate (R01715, EC 5.4.99.5). Catalysed by chorismate mutase / prephenate dehydratase: DK842_19090.
2) Prephenate <=> Phenylpyruvate. Prephenate <=> Phenylpyruvate + H2O + CO2 (R01373, EC 4.2.1.51, 4.2.1.91). Catalysed by cyclohexadienyl dehydratase: DK842_08230; chorismate mutase / prephenate dehydratase: DK842_19090.
3) Phenylpyruvate <=> L-Phenylalanine. L-Phenylalanine + 2-Oxoglutarate <=> Phenylpyruvate + L-Glutamate (R00694, EC 2.6.1.57, 2.6.1.9). Catalysed by histidinol-phosphate aminotransferase: DK842_06210, DK842_09155; aromatic-amino-acid transaminase: DK842_07690, DK842_19225.

Cysteine biosynthesis, serine => cysteine (module M00021, complete in this genome):
1) L-Serine <=> O-Acetyl-L-serine. L-Serine + Acetyl-CoA <=> O-Acetyl-L-serine + CoA (R00586, EC 2.3.1.30). Catalysed by serine O-acetyltransferase: cysE (DK842_09125).
2) O-Acetyl-L-serine + Hydrogen sulfide <=> L-Cysteine. O-Acetyl-L-serine + Hydrogen sulfide <=> L-Cysteine + Acetate (R00897, EC 2.5.1.47). Catalysed by cysteine synthase: cysK (DK842_02885), DK842_03075.

Riboflavin biosynthesis, plants and bacteria, GTP => riboflavin/FMN/FAD (module M00125, partly present):
1) GTP <=> 2,5-Diamino-6-(5-phospho-D-ribosylamino)pyrimidin-4(3H)-one. GTP + 4 H2O <=> Formate + 2,5-Diamino-6-(5-phospho-D-ribosylamino)pyrimidin-4(3H)-one + 2 Orthophosphate (R00425, EC 3.5.4.25). Catalysed by GTP cyclohydrolase II: ribA (DK842_17105); 3,4-dihydroxy 2-butanone 4-phosphate synthase / GTP cyclohydrolase II: ribB (DK842_19265).
2) 2,5-Diamino-6-(5-phospho-D-ribosylamino)pyrimidin-4(3H)-one <=> 5-Amino-6-(5'-phosphoribosylamino)uracil. 2,5-Diamino-6-(5-phospho-D-ribosylamino)pyrimidin-4(3H)-one + H2O <=> 5-Amino-6-(5'-phosphoribosylamino)uracil + Ammonia (R03459, EC 3.5.4.26). Catalysed by diaminohydroxyphosphoribosylaminopyrimidine deaminase / 5-amino-6-(5-phosphoribosylamino)uracil reductase: ribD (DK842_13985).
3) 5-Amino-6-(5'-phosphoribosylamino)uracil <=> 5-Amino-6-(5'-phospho-D-ribitylamino)uracil. 5-Amino-6-(5'-phospho-D-ribitylamino)uracil + NADP+ <=> 5-Amino-6-(5'-phosphoribosylamino)uracil + NADPH + H+ (R03458, EC 1.1.1.193). Catalysed by diaminohydroxyphosphoribosylaminopyrimidine deaminase / 5-amino-6-(5-phosphoribosylamino)uracil reductase: ribD.
4) 5-Amino-6-(5'-phospho-D-ribitylamino)uracil <=> 5-Amino-6-(1-D-ribitylamino)uracil. Reaction R07280. No gene is listed for this step.
5) New starting compound: D-Ribulose 5-phosphate <=> L-3,4-Dihydroxybutan-2-one 4-phosphate. D-Ribulose 5-phosphate <=> L-3,4-Dihydroxybutan-2-one 4-phosphate + Formate (R07281, EC 4.1.99.12). Catalysed by 3,4-dihydroxy 2-butanone 4-phosphate synthase: ribB (DK842_10265); 3,4-dihydroxy 2-butanone 4-phosphate synthase / GTP cyclohydrolase II: ribB.
6) 5-Amino-6-(1-D-ribitylamino)uracil + L-3,4-Dihydroxybutan-2-one 4-phosphate <=> 6,7-Dimethyl-8-(D-ribityl)lumazine. 5-Amino-6-(1-D-ribitylamino)uracil + L-3,4-Dihydroxybutan-2-one 4-phosphate <=> 6,7-Dimethyl-8-(D-ribityl)lumazine + 2 H2O + Orthophosphate (R04457, EC 2.5.1.78). Catalysed by 6,7-dimethyl-8-ribityllumazine synthase: DK842_19270.
7) 6,7-Dimethyl-8-(D-ribityl)lumazine <=> Riboflavin. 2 6,7-Dimethyl-8-(D-ribityl)lumazine <=> Riboflavin + 5-Amino-6-(1-D-ribitylamino)uracil (R00066, EC 2.5.1.9). Catalysed by riboflavin synthase: DK842_10260, DK842_19255.
8) Riboflavin <=> FMN. ATP + Riboflavin <=> ADP + FMN (R00549, EC 2.7.1.26). Catalysed by riboflavin kinase / FMN adenylyltransferase: DK842_02930.
9) FMN <=> FAD. ATP + FMN <=> Diphosphate + FAD (R00161, EC 2.7.7.2). Catalysed by riboflavin kinase / FMN adenylyltransferase: DK842_02930.

C5 isoprenoid biosynthesis, non-mevalonate pathway (module M00096, partly present):
1) D-Glyceraldehyde 3-phosphate + Pyruvate <=> 1-Deoxy-D-xylulose 5-phosphate. Pyruvate + D-Glyceraldehyde 3-phosphate <=> 1-Deoxy-D-xylulose 5-phosphate + CO2 (R05636, EC 2.2.1.7). Catalysed by 1-deoxy-D-xylulose-5-phosphate synthase: DK842_20380.
